A KEGG organism pathway
Organism: Vibrio anguillarum 775 (Prokaryotes > Bacteria > other Gammaproteobacteria > Vibrio)
Derived from the reference map by orthology, which does not show that the pathway is active here.

Reactions:
  7-Methyl-3-oxo-6-octenoyl-CoA => 5-Methylhex-4-enoyl-CoA. 7-Methyl-3-oxo-6-octenoyl-CoA + CoA <=> 5-Methylhex-4-enoyl-CoA + Acetyl-CoA (R08091, EC 2.3.1.16). Catalysed by acetyl-CoA acyltransferase: VAA_00819, VAA_02362.
  (2E)-5-Methylhexa-2,4-dienoyl-CoA => 3-Hydroxy-5-methylhex-4-enoyl-CoA. (2E)-5-Methylhexa-2,4-dienoyl-CoA + H2O <=> 3-Hydroxy-5-methylhex-4-enoyl-CoA (R08093, EC 4.2.1.17). Catalysed by 3-hydroxyacyl-CoA dehydrogenase / enoyl-CoA hydratase / 3-hydroxybutyryl-CoA epimerase: VAA_02360; 3-hydroxyacyl-CoA dehydrogenase / enoyl-CoA hydratase / 3-hydroxybutyryl-CoA epimerase / enoyl-CoA isomerase: VAA_00818.
  3-Hydroxy-5-methylhex-4-enoyl-CoA => 5-Methyl-3-oxo-4-hexenoyl-CoA. 3-Hydroxy-5-methylhex-4-enoyl-CoA + NAD+ <=> 5-Methyl-3-oxo-4-hexenoyl-CoA + NADH + H+ (R08094, EC 1.1.1.35). Catalysed by 3-hydroxyacyl-CoA dehydrogenase / enoyl-CoA hydratase / 3-hydroxybutyryl-CoA epimerase: VAA_02360; 3-hydroxyacyl-CoA dehydrogenase / enoyl-CoA hydratase / 3-hydroxybutyryl-CoA epimerase / enoyl-CoA isomerase: VAA_00818.
  5-Methyl-3-oxo-4-hexenoyl-CoA => 3-Methylcrotonyl-CoA. 5-Methyl-3-oxo-4-hexenoyl-CoA + CoA <=> 3-Methylcrotonyl-CoA + Acetyl-CoA (R08095, EC 2.3.1.16). Catalysed by acetyl-CoA acyltransferase: VAA_00819, VAA_02362.
  cis-2-Methyl-5-isopropylhexa-2,5-dienoyl-CoA => 3-Hydroxy-2,6-dimethyl-5-methylene-heptanoyl-CoA. cis-2-Methyl-5-isopropylhexa-2,5-dienoyl-CoA + H2O <=> 3-Hydroxy-2,6-dimethyl-5-methylene-heptanoyl-CoA (R06411, EC 4.2.1.17). Catalysed by 3-hydroxyacyl-CoA dehydrogenase / enoyl-CoA hydratase / 3-hydroxybutyryl-CoA epimerase: VAA_02360; 3-hydroxyacyl-CoA dehydrogenase / enoyl-CoA hydratase / 3-hydroxybutyryl-CoA epimerase / enoyl-CoA isomerase: VAA_00818.
  trans-2-Methyl-5-isopropylhexa-2,5-dienoyl-CoA => 3-Hydroxy-2,6-dimethyl-5-methylene-heptanoyl-CoA. trans-2-Methyl-5-isopropylhexa-2,5-dienoyl-CoA + H2O <=> 3-Hydroxy-2,6-dimethyl-5-methylene-heptanoyl-CoA (R06412, EC 4.2.1.17). Catalysed by 3-hydroxyacyl-CoA dehydrogenase / enoyl-CoA hydratase / 3-hydroxybutyryl-CoA epimerase: VAA_02360; 3-hydroxyacyl-CoA dehydrogenase / enoyl-CoA hydratase / 3-hydroxybutyryl-CoA epimerase / enoyl-CoA isomerase: VAA_00818.

Name of this pathway: Pinene, camphor and geraniol degradation - Vibrio anguillarum 775
KEGG pathway van00907
Class: Metabolism > Metabolism of terpenoids and polyketides
